# Tyrosine metabolism - Rhodococcus opacus B4
KEGG pathway rop00350
Organism: Rhodococcus opacus B4 (Prokaryotes > Bacteria > Actinomycetota > Rhodococcus)
Derived from the reference map by orthology, which does not show that the pathway is active here.
Class: Metabolism > Amino acid metabolism

[Tyrosine degradation, tyrosine => homogentisate (module M00044, partly present)]
(1) L-Tyrosine <=> 3-(4-Hydroxyphenyl)pyruvate. L-Tyrosine + 2-Oxoglutarate <=> 3-(4-Hydroxyphenyl)pyruvate + L-Glutamate (R00734, EC 2.6.1.1, 2.6.1.9). Catalysed by aspartate aminotransferase: ROP_28320; histidinol-phosphate aminotransferase: ROP_09760, aroT (ROP_40030), ROP_09090, hisC (ROP_07560).
(2) 3-(4-Hydroxyphenyl)pyruvate => Homogentisate. 3-(4-Hydroxyphenyl)pyruvate + Oxygen <=> Homogentisate + CO2 (R02521, EC 1.13.11.27). Catalysed by 4-hydroxyphenylpyruvate dioxygenase: hpd (ROP_17120), hpd (ROP_27660), hpd (ROP_51350).
(3) Homogentisate => 4-Maleylacetoacetate. Homogentisate + Oxygen <=> 4-Maleylacetoacetate (R02519, EC 1.13.11.5). Catalysed by homogentisate 1,2-dioxygenase: ROP_20230.
(4) 4-Maleylacetoacetate => 4-Fumarylacetoacetate. Reaction R03181. No gene is listed for this step.
(5) 4-Fumarylacetoacetate => Acetoacetate + Fumarate. Acetoacetate + Fumarate <=> 4-Fumarylacetoacetate + H2O (R01364, EC 3.7.1.2). Catalysed by fumarylacetoacetase: ROP_20210.

[Further reactions]
  3,4-Dihydroxyphenylacetaldehyde => 3,4-Dihydroxyphenylacetate. 3,4-Dihydroxyphenylacetaldehyde + NAD+ + H2O <=> 3,4-Dihydroxyphenylacetate + NADH + H+ (R03300, EC 1.2.1.39, 1.2.1.5). Catalysed by aldehyde dehydrogenase (NAD(P)+): ROP_14250; phenylacetaldehyde dehydrogenase: ROP_71940, ROP_22240, ROP_23360, ROP_32010, ROP_31110, ROP_28090.
  3,4-Dihydroxyphenylacetaldehyde => 3,4-Dihydroxyphenylacetate. 3,4-Dihydroxyphenylacetaldehyde + NADP+ + H2O <=> 3,4-Dihydroxyphenylacetate + NADPH + H+ (R03302, EC 1.2.1.5). Catalysed by aldehyde dehydrogenase (NAD(P)+): ROP_14250.
  Tyramine => 4-Hydroxyphenylacetaldehyde. Tyramine + H2O + Oxygen <=> 4-Hydroxyphenylacetaldehyde + Ammonia + Hydrogen peroxide (R02382, EC 1.4.3.21, 1.4.3.4). Catalysed by monoamine oxidase: lao (ROP_16910), ROP_14410, ROP_04530, ROP_28640, ROP_57750; primary-amine oxidase: ROP_25580, ROP_56620, ROP_23340.
  4-Hydroxyphenylacetaldehyde <=> 4-Hydroxyphenylacetate. 4-Hydroxyphenylacetaldehyde + NAD+ + H2O <=> 4-Hydroxyphenylacetate + NADH + H+ (R02695, EC 1.2.1.39, 1.2.1.5). Catalysed by aldehyde dehydrogenase (NAD(P)+): ROP_14250; phenylacetaldehyde dehydrogenase: ROP_71940, ROP_22240, ROP_23360, ROP_32010, ROP_31110, ROP_28090.
  2,5-Dihydroxybenzoate => Maleylpyruvate. 2,5-Dihydroxybenzoate + Oxygen <=> Maleylpyruvate (R02656, EC 1.13.11.4). Catalysed by gentisate 1,2-dioxygenase: ROP_15440.
  Maleylpyruvate <=> 3-Fumarylpyruvate (R03868, EC 5.2.1.4). Catalysed by maleylpyruvate isomerase: ROP_15420, ROP_34010.
  3-Fumarylpyruvate => Pyruvate + Fumarate. 3-Fumarylpyruvate + H2O <=> Fumarate + Pyruvate (R01085, EC 3.7.1.5). Catalysed by acylpyruvate hydrolase: ROP_15430, ROP_31010.
  4-Hydroxyphenylacetate => 3,4-Dihydroxyphenylacetate. 4-Hydroxyphenylacetate + Oxygen + NADH + H+ <=> 3,4-Dihydroxyphenylacetate + NAD+ + H2O (R02698, EC 1.14.14.9). Catalysed by 4-hydroxyphenylacetate 3-monooxygenase: ROP_14550, ROP_20940, hpaB (ROP_pROB02-01900), ROP_22410, nphA1 (ROP_37410); flavin reductase (NADH): hpaC (ROP_25720).
  4-Hydroxyphenylacetaldehyde <=> 4-Hydroxyphenylacetate. 4-Hydroxyphenylacetaldehyde + NADP+ + H2O <=> 4-Hydroxyphenylacetate + NADPH + H+ (R02697, EC 1.2.1.5). Catalysed by aldehyde dehydrogenase (NAD(P)+): ROP_14250.
  4-Hydroxyphenylacetaldehyde => 4-Hydroxyphenylethanol. 4-Hydroxyphenylethanol + NAD+ <=> 4-Hydroxyphenylacetaldehyde + NADH + H+ (R04304, EC 1.1.1.90). Catalysed by aryl-alcohol dehydrogenase: adhB (ROP_49550), adhA (ROP_45670), ROP_46940.
  2-Hydroxyhepta-2,4-dienedioate => 2,4-Dihydroxyhept-2-enedioate. 2-Hydroxyhepta-2,4-dienedioate + H2O <=> 2,4-Dihydroxyhept-2-enedioate (R06897, EC 4.2.1.-). Catalysed by 2-oxo-hept-3-ene-1,7-dioate hydratase: hpaH (ROP_71660).
  2,4-Dihydroxyhept-2-enedioate => Succinate semialdehyde. Succinate semialdehyde + Pyruvate <=> 2,4-Dihydroxyhept-2-enedioate (R01647, EC 4.1.2.52). Catalysed by 4-hydroxy-2-oxoheptanedioate aldolase: ROP_05100, ROP_29590, ROP_37250, hpaI (ROP_71650), ROP_47020.
  Succinate semialdehyde => Succinate. Succinate semialdehyde + NAD+ + H2O <=> Succinate + NADH + H+ (R00713, EC 1.2.1.16). Catalysed by succinate-semialdehyde dehydrogenase / glutarate-semialdehyde dehydrogenase: gabD (ROP_56610), ROP_67050, gabD (ROP_44580), gabD (ROP_56370), ROP_05000, ROP_16680, ROP_38130, ROP_pROB01-03180.
  Succinate semialdehyde => Succinate. Succinate semialdehyde + NADP+ + H2O <=> Succinate + NADPH + H+ (R00714, EC 1.2.1.16, 1.2.1.79). Catalysed by succinate-semialdehyde dehydrogenase / glutarate-semialdehyde dehydrogenase: gabD, ROP_67050, ROP_05000, ROP_16680, ROP_38130, ROP_pROB01-03180.
  2-Oxohept-3-enedioate => 2,4-Dihydroxyhept-2-enedioate. 2-Oxohept-3-enedioate + H2O <=> 2,4-Dihydroxyhept-2-enedioate (R04132, EC 4.2.1.-). Catalysed by 2-oxo-hept-3-ene-1,7-dioate hydratase: hpaH.
  Dopamine => 3,4-Dihydroxyphenylacetaldehyde. Dopamine + H2O + Oxygen <=> 3,4-Dihydroxyphenylacetaldehyde + Ammonia + Hydrogen peroxide (R04300, EC 1.4.3.21, 1.4.3.4). Catalysed by monoamine oxidase: lao, ROP_14410, ROP_04530, ROP_28640, ROP_57750; primary-amine oxidase: ROP_25580, ROP_56620, ROP_23340.
  3-Methoxytyramine => 3-Methoxy-4-hydroxyphenylacetaldehyde. 3-Methoxytyramine + H2O + Oxygen <=> 3-Methoxy-4-hydroxyphenylacetaldehyde + Hydrogen peroxide + Ammonia (R04890, EC 1.4.3.4). Catalysed by monoamine oxidase: lao, ROP_14410, ROP_04530, ROP_28640, ROP_57750.
  3-Methoxy-4-hydroxyphenylacetaldehyde => Homovanillate. 3-Methoxy-4-hydroxyphenylacetaldehyde + NAD+ + H2O <=> Homovanillate + NADH + H+ (R04888, EC 1.2.1.5). Catalysed by aldehyde dehydrogenase (NAD(P)+): ROP_14250.
  3-Methoxy-4-hydroxyphenylacetaldehyde => Homovanillate. 3-Methoxy-4-hydroxyphenylacetaldehyde + NADP+ + H2O <=> Homovanillate + NADPH + H+ (R04889, EC 1.2.1.5). Catalysed by aldehyde dehydrogenase (NAD(P)+): ROP_14250.
  L-Noradrenaline => 3,4-Dihydroxymandelaldehyde. L-Noradrenaline + H2O + Oxygen <=> 3,4-Dihydroxymandelaldehyde + Ammonia + Hydrogen peroxide (R02532, EC 1.4.3.4). Catalysed by monoamine oxidase: lao, ROP_14410, ROP_04530, ROP_28640, ROP_57750.
  3,4-Dihydroxymandelaldehyde <=> 3,4-Dihydroxymandelate. 3,4-Dihydroxymandelaldehyde + NAD+ + H2O <=> 3,4-Dihydroxymandelate + NADH + H+ (R04882, EC 1.2.1.5). Catalysed by aldehyde dehydrogenase (NAD(P)+): ROP_14250.
  3,4-Dihydroxymandelaldehyde <=> 3,4-Dihydroxymandelate. 3,4-Dihydroxymandelaldehyde + NADP+ + H2O <=> 3,4-Dihydroxymandelate + NADPH + H+ (R04883, EC 1.2.1.5). Catalysed by aldehyde dehydrogenase (NAD(P)+): ROP_14250.
  L-Normetanephrine => 3-Methoxy-4-hydroxyphenylglycolaldehyde. L-Normetanephrine + H2O + Oxygen <=> 3-Methoxy-4-hydroxyphenylglycolaldehyde + Ammonia + Hydrogen peroxide (R04893, EC 1.4.3.4). Catalysed by monoamine oxidase: lao, ROP_14410, ROP_04530, ROP_28640, ROP_57750.
  3-Methoxy-4-hydroxyphenylglycolaldehyde => 3-Methoxy-4-hydroxymandelate. 3-Methoxy-4-hydroxyphenylglycolaldehyde + NAD+ + H2O <=> 3-Methoxy-4-hydroxymandelate + NADH + H+ (R04891, EC 1.2.1.5). Catalysed by aldehyde dehydrogenase (NAD(P)+): ROP_14250.
  3-Methoxy-4-hydroxyphenylglycolaldehyde => 3-Methoxy-4-hydroxymandelate. 3-Methoxy-4-hydroxyphenylglycolaldehyde + NADP+ + H2O <=> 3-Methoxy-4-hydroxymandelate + NADPH + H+ (R04892, EC 1.2.1.5). Catalysed by aldehyde dehydrogenase (NAD(P)+): ROP_14250.
  L-Adrenaline => 3,4-Dihydroxymandelaldehyde. L-Adrenaline + H2O + Oxygen <=> 3,4-Dihydroxymandelaldehyde + Methylamine + Hydrogen peroxide (R02919, EC 1.4.3.4). Catalysed by monoamine oxidase: lao, ROP_14410, ROP_04530, ROP_28640, ROP_57750.
  L-Metanephrine => 3-Methoxy-4-hydroxyphenylglycolaldehyde. L-Metanephrine + H2O + Oxygen <=> 3-Methoxy-4-hydroxyphenylglycolaldehyde + Hydrogen peroxide + Methylamine (R04894, EC 1.4.3.4). Catalysed by monoamine oxidase: lao, ROP_14410, ROP_04530, ROP_28640, ROP_57750.
  3-Hydroxyphenylacetate => 3,4-Dihydroxyphenylacetate. 3-Hydroxyphenylacetate + Oxygen + NADH + H+ <=> 3,4-Dihydroxyphenylacetate + NAD+ + H2O (R03299, EC 1.14.14.9). Catalysed by 4-hydroxyphenylacetate 3-monooxygenase: ROP_14550, ROP_20940, hpaB, ROP_22410, nphA1; flavin reductase (NADH): hpaC.
  3,4-Dihydroxyphenylethyleneglycol <=> 3,4-Dihydroxymandelaldehyde. 3,4-Dihydroxyphenylethyleneglycol + NAD+ <=> 3,4-Dihydroxymandelaldehyde + NADH + H+ (R04880, EC 1.1.1.1). Catalysed by alcohol dehydrogenase: adh (ROP_33600); S-(hydroxymethyl)glutathione dehydrogenase / alcohol dehydrogenase: ROP_09280, ROP_01120, ROP_pROB02-01230, ROP_30230; alcohol dehydrogenase, propanol-preferring: ROP_46300, adh (ROP_48490), ROP_18670.

[Compounds on the reference map, across all species]
Pyruvate; Succinate; L-Tyrosine; Fumarate; Phenol; Acetoacetate; Succinate semialdehyde; 3,4-Dihydroxy-L-phenylalanine; Tyramine; Hydroquinone; Homogentisate; L-Noradrenaline; 2,5-Dihydroxybenzoate; 4-Hydroxyphenylacetate; L-Adrenaline; 4-Coumarate; Dopaquinone; 4-Maleylacetoacetate; 3,5-Diiodo-L-tyrosine; 4-Fumarylacetoacetate; 3,4-Dihydroxyphenylacetate; 3-(4-Hydroxyphenyl)pyruvate; Maleic acid; L-Dopachrome; Thyroxine; Rosmarinate; Maleylpyruvate; N-Methyltyramine; Triiodothyronine; 3-Fumarylpyruvate; 3-Iodo-L-tyrosine; 2-Oxohept-3-enedioate; 4-Chlorophenylacetate; Dopamine; 4-Hydroxyphenylacetaldehyde; (R)-3-(4-Hydroxyphenyl)lactate; 3,4-Dihydroxyphenylacetaldehyde; 3-(3,4-Dihydroxyphenyl)pyruvate; 5-Carboxy-2-oxohept-3-enedioate; 5,6-Dihydroxyindole-2-carboxylate; 5-Carboxymethyl-2-hydroxymuconate; 3-Amino-3-(4-hydroxyphenyl)propanoate; 2-Hydroxy-5-carboxymethylmuconate semialdehyde; 4-(L-Alanin-3-yl)-2-hydroxy-cis,cis-muconate 6-semialdehyde; 5-(L-Alanin-3-yl)-2-hydroxy-cis,cis-muconate 6-semialdehyde; 4-Hydroxyphenylacetyl-CoA; 2-Hydroxy-3-(4-hydroxyphenyl)propenoate; 3,4-Dihydroxyphenylethyleneglycol; 3,4-Dihydroxymandelaldehyde; 5,6-Dihydroxyindole; Indole-5,6-quinone; 3,4-Dihydroxymandelate; 3-Methoxy-4-hydroxyphenylacetaldehyde; Homovanillate; 3-Methoxy-4-hydroxyphenylglycolaldehyde; 3-Methoxy-4-hydroxymandelate; Gentisate aldehyde; 3-Methoxytyramine; L-Metanephrine; L-Normetanephrine; 3-Hydroxyphenylacetate; 3-Methoxy-4-hydroxyphenylethyleneglycol; 4-Hydroxyphenylacetylglutamic acid; p-Hydroxyphenylacetylglycine; 2-Hydroxyhepta-2,4-dienedioate; 2-Carboxy-2,3-dihydro-5,6-dihydroxyindole; 4-Hydroxyphenylethanol; Salidroside; Stizolobate; Stizolobinate; Hordenine; 2,4-Dihydroxyhept-2-enedioate; 3,4-Dihydroxyphenylpropanoate; Cysteinyldopa; Phaeomelanin; Eumelanin; 5,6-Indolequinone-2-carboxylic acid; (R)-3-(3,4-Dihydroxyphenyl)lactate

[Related pathways]
  Citrate cycle (TCA cycle); Phenylalanine metabolism; Phenylalanine, tyrosine and tryptophan biosynthesis; Pyruvate metabolism; Dioxin degradation; Butanoate metabolism
